Cardiolipin Biosynthesis CL(20:4(5Z,8Z,11Z,14Z)/20:3(11Z,14Z,17Z)/22:5(7Z,10Z,13Z,16Z,19Z)/16:0) (SMP0333638)

Organism: Mus musculus
Category: Metabolite Pathway / Metabolic

Description:
Cardiolipin (CL) is an important component of the inner mitochondrial membrane where it constitutes about 20% of the total lipid composition. It is essential for the optimal function of numerous enzymes that are involved in mitochondrial energy metabolism (Wikipedia). Cardiolipin biosynthesis occurs mainly in the mitochondria, but there also exists an alternative synthesis route for CDP-diacylglycerol that takes place in the endoplasmic reticulum. This second route may supplement this pathway. All membrane-localized enzymes are coloured dark green in the image. First, dihydroxyacetone phosphate (or glycerone phosphate) from glycolysis is used by the cytosolic enzyme glycerol-3-phosphate dehydrogenase [NAD(+)] to synthesize sn-glycerol 3-phosphate. Second, the mitochondrial outer membrane enzyme glycerol-3-phosphate acyltransferase esterifies an acyl-group to the sn-1 position of sn-glycerol 3-phosphate to form 1-acyl-sn-glycerol 3-phosphate (lysophosphatidic acid or LPA). Third, the enzyme 1-acyl-sn-glycerol-3-phosphate acyltransferase converts LPA into phosphatidic acid (PA or 1,2-diacyl-sn-glycerol 3-phosphate) by esterifying an acyl-group to the sn-2 position of the glycerol backbone. PA is then transferred to the inner mitochondrial membrane to continue cardiolipin synthesis. Fourth, magnesium-dependent phosphatidate cytidylyltransferase catalyzes the conversion of PA into CDP-diacylglycerol. Fifth, CDP-diacylglycerol--glycerol-3-phosphate 3-phosphatidyltransferase synthesizes phosphatidylglycerophosphate (PGP). Sixth, phosphatidylglycerophosphatase and protein-tyrosine phosphatase dephosphorylates PGP to form phosphatidylglycerol (PG). Last, cardiolipin synthase catalyzes the synthesis of cardiolipin by transferring a phosphatidyl group from a second CDP-diacylglycerol to PG. It requires a divalent metal cation cofactor.

References:
PMID 3027100, PMID 3755721, PMID 3015943, PMID 1721057, PMID 16682971, PMID 16141072